Tryptophan metabolism in Lactobacillus taiwanensis
Subsystem of Lactobacillus taiwanensis strain 609h (Tjmoutinho/Lactobacillus), a genome-scale metabolic model of Lactobacillus taiwanensis. It holds 5 reactions and 2 genes.
The model file names no subsystems; reactions are grouped by the subsystem or pathway that their identifiers have in BiGG, VMH, KEGG or MetaCyc, so a group may be only a fragment of its pathway.

- CO2 + 5-Hydroxykynurenamine ⇌ H+ + 5-Hydroxykynurenine in the cytosol. 5-Hydroxykynurenamine decarboxy-lyase (EC 4.1.1.28), encoded by 508451_._6_._peg_._1962.
- L-Tryptophan + H+ → CO2 + Tryptamine in the cytosol. L-Tryptophan decarboxy-lyase (EC 4.1.1.105, 4.1.1.28), encoded by 508451_._6_._peg_._1962.
- H2O + NADP + 5-(2'-Formylethyl)-4,6-dihydroxypicolinate ⇌ NADPH + 2 H+ + 5-(2'-Carboxyethyl)-4,6-dihydroxypicolinate in the cytosol. rxn03366 (EC 1.2.1.-), encoded by 508451_._6_._peg_._1049.
- H2O + NAD + 5-(2'-Formylethyl)-4,6-dihydroxypicolinate ⇌ NADH + 2 H+ + 5-(2'-Carboxyethyl)-4,6-dihydroxypicolinate in the cytosol. rxn03365 (EC 1.2.1.-), encoded by 508451_._6_._peg_._1049.
- H+ + 5-Hydroxy-L-tryptophan ⇌ CO2 + Serotonin in the cytosol. 5-Hydroxy-L-tryptophan decarboxy-lyase (EC 4.1.1.28), encoded by 508451_._6_._peg_._1962.

Genes: 508451_._6_._peg_._1962, 508451_._6_._peg_._1049